One subsystem of Methylobacillus flagellatus KT (ModelSEED/ProjectNotebooks), a genome-scale metabolic model of Methylobacillus flagellatus KT: 10 reactions and 11 genes.
The model file names no subsystems; reactions are grouped by the subsystem or pathway that their identifiers have in BiGG, VMH, KEGG or MetaCyc, so a group may be only a fragment of its pathway.

reaction | equation | compartment | EC | gene rule | PMID
chorismate pyruvate-lyase (4-hydroxybenzoate-forming) | Chorismate → 4-Hydroxybenzoate + Pyruvate | cytosol | 4.1.3.40 | peg_56 | -
Hydroxybenzoate octaprenyltransferase | Farnesylfarnesylgeraniol + 4-Hydroxybenzoate → 3-Octaprenyl-4-hydroxybenzoate + PPi | cytosol | 2.5.1.-, 2.5.1.39 | peg_57 | -
Octaprenyl-hydroxybenzoate decarboxylase | 3-Octaprenyl-4-hydroxybenzoate + H+ → CO2 + 2-Octaprenylphenol | cytosol | 4.1.1.- | INITIAL | -
rxn03394 | H+ + O2 + 2-Octaprenylphenol + NADPH → NADP + 2-Octaprenyl-6-hydroxyphenol + H2O | cytosol | 1.14.13.- | peg_391 or peg_698 | -
2-octaprenyl-6-hydroxyphenol methylase | 2-Octaprenyl-6-hydroxyphenol + S-Adenosyl-L-methionine ⇌ 2-Octaprenyl-6-methoxyphenol + S-Adenosyl-homocysteine + H+ | cytosol | 2.1.1.222 | peg_1601 | -
3-demethylubiquinone-9 3-o-methyltransferase | 2-Octaprenyl-3-methyl-5-hydroxy-6-methoxy-1,4-benzoquinone + S-Adenosyl-L-methionine ⇌ S-Adenosyl-homocysteine + Ubiquinone-8 | cytosol | 2.1.1.64 | peg_1601 | -
L-Tyrosine:2-oxoglutarate aminotransferase | 2-Oxoglutarate + L-Tyrosine ⇌ L-Glutamate + p-hydroxyphenylpyruvate | cytosol | 2.6.1.1, 2.6.1.5, 2.6.1.57 | peg_1708 and peg_251 | -
rxn03397 | S-Adenosyl-L-methionine + 2-Octaprenyl-6-methoxy-1,4-benzoquinone → S-Adenosyl-homocysteine + H+ + 2-Octaprenyl-3-methyl-6-methoxy-1,4-benzoquinone | cytosol | 2.1.1.201 | peg_700 | -
2-Octaprenyl-3-methyl-6-methoxy-1,4-benzoquinone ,NADPH2:oxygen | O2 + NADPH + 2-Octaprenyl-3-methyl-6-methoxy-1,4-benzoquinone → NADP + 2-Octaprenyl-3-methyl-5-hydroxy-6-methoxy-1,4-benzoquinone + H2O | cytosol | 1.14.13.- | peg_2168 or peg_2531 | -
rxn04674 | Demethylphylloquinone + S-Adenosyl-L-methionine → S-Adenosyl-homocysteine + Vitamin K1 + H+ | cytosol | 2.1.1.163 | peg_700 | -

Genes: peg_56, peg_1708, peg_251, peg_57, peg_2168, peg_2531, peg_1601, peg_391, peg_698, INITIAL, peg_700

Subsystem: Ubiquinone and other terpenoid-quinone biosynthesis